One subsystem of EMBL GEMs Prevotella veroralis DSM 19559 JCM 6290, a genome-scale metabolic model of Prevotella veroralis DSM 19559 JCM 6290: 3 reactions and 2 genes.
The model file names no subsystems; reactions are grouped by the subsystem or pathway that their identifiers have in BiGG, VMH, KEGG or MetaCyc, so a group may be only a fragment of its pathway.

- L-2-Amino-3-oxobutanoate + CoA -> Acetyl-CoA + Glycine in the cytosol. Glycine C acetyltransferase  irreversible (EC 2.3.1.37), encoded by WP_004384645.1.
- L-Allo-threonine -> Acetaldehyde + Glycine in the cytosol. L-allo-Threonine Aldolase (EC 4.1.2.5), encoded by WP_018910077.1.
- L-Threonine -> Acetaldehyde + Glycine in the cytosol. Threonine aldolase (EC 4.1.2.5), encoded by WP_018910077.1.

Subsystem: Glycine, serine, alanine, and threonine metabolism